AGORA 1.03 Gemella sanguinis ATCC700632: Pyrimidine synthesis
Organism: Gemella sanguinis ATCC700632
24 reactions and 16 genes.

1. Carbamoyl-Phosphate Synthase (Glutamine-Hydrolysing) (CBPS), EC 6.3.5.5
   2 ATP + L-glutamine + H2O + Bicarbonate → 2 ADP + Carbamoyl phosphate + L-glutamate(1-) + 2 H+ + phosphate  (cytosol)
   Genes: g.241224.CDS.1649

2. aspartate carbamoyltransferase (ASPCT), EC 2.1.3.2
   L-aspartate(1-) + Carbamoyl phosphate → N-Carbamoyl-L-aspartate + H+ + phosphate  (cytosol)
   Genes: g.241224.CDS.299

3. Dihydroorotase (DHORTS), EC 3.5.2.3
   (S)-dihydroorotate + H2O ⇌ N-Carbamoyl-L-aspartate + H+  (cytosol)
   Genes: g.241224.CDS.667

4. CTP Synthase (Glutamine) (CTPS2), EC 6.3.4.2
   ATP + L-glutamine + H2O + UTP → ADP + CTP + L-glutamate(1-) + 2 H+ + phosphate  (cytosol)
   Genes: g.241224.CDS.1649

5. dihydoorotic acid dehydrogenase (quinone8) (DHORD2)
   (S)-dihydroorotate + Ubiquinone-8 → Orotate + Ubiquinol-8  (cytosol)
   Genes: (g.241224.CDS.748 or g.241224.CDS.92) and g.241224.CDS.173

6. Orotidine-5-phosphate pyrophosphate phosphoribosyltransferase (OROTPT)
   Orotate + 5-Phospho-alpha-D-ribose 1-diphosphate → Orotidine 5-phosphate + Diphosphate  (cytosol)
   Genes: g.241224.CDS.655 or g.241224.CDS.1313

7. Orotidine-5-Phosphate Decarboxylase (OMPDC), EC 4.1.1.23
   H+ + Orotidine 5-phosphate → CO2 + UMP  (cytosol)
   Genes: g.241224.CDS.539

8. dihydroorotic acid (menaquinone-8) (DHORD5)
   (S)-dihydroorotate + Menaquinone 8 → Menaquinol 8 + Orotate  (cytosol)
   Genes: g.241224.CDS.173 and (g.241224.CDS.92 or g.241224.CDS.748)

9. thymidine kinase GTPThymidine (TMDK2)
   GTP + Thymidine → dTMP + GDP + H+  (cytosol)

10. Uridine Kinase (ATP:Uridine) (URIK1), EC 2.7.1.213, 2.7.1.48
   ATP + Uridine → ADP + H+ + UMP  (cytosol)
   Genes: g.241224.CDS.736

11. cytidine kinase (dCTP:Cytidine) (URIK10)
   Cytidine + dCTP → CMP + dCDP + H+  (cytosol)
   Genes: g.241224.CDS.736

12. cytidine kinase (dUTP:Cytidine) (URIK11)
   Cytidine + dUTP → CMP + dUDP + H+  (cytosol)
   Genes: g.241224.CDS.736

13. cytidine kinase (dATP:Cytidine) (URIK12)
   Cytidine + dATP → CMP + dADP + H+  (cytosol)
   Genes: g.241224.CDS.736

14. cytidine kinase (dGTP:Cytidine) (URIK13)
   Cytidine + dGTP → CMP + dGDP + H+  (cytosol)
   Genes: g.241224.CDS.736

15. cytidine kinase (dTTP:Cytidine) (URIK14)
   Cytidine + dTTP → CMP + dTDP + H+  (cytosol)
   Genes: g.241224.CDS.736

16. uridine kinase (GTP:Uridine) (URIK2), EC 2.7.1.48
   GTP + Uridine → GDP + H+ + UMP  (cytosol)
   Genes: g.241224.CDS.736

17. Urik3 (URIK3), EC 2.7.1.48
   ITP(3-) + Uridine → H+ + IDP(3-) + UMP  (cytosol)
   Genes: g.241224.CDS.736

18. uridine kinase (UTP:Uridine) (URIK4)
   Uridine + UTP → H+ + UDP + UMP  (cytosol)
   Genes: g.241224.CDS.736

19. uridine kinase (dCTP:Uridine) (URIK5)
   dCTP + Uridine → dCDP + H+ + UMP  (cytosol)
   Genes: g.241224.CDS.736

20. uridine kinase (dUTP:Uridine) (URIK6)
   dUTP + Uridine → dUDP + H+ + UMP  (cytosol)
   Genes: g.241224.CDS.736

21. uridine kinase (dATP:Uridine) (URIK7)
   dATP + Uridine → dADP + H+ + UMP  (cytosol)
   Genes: g.241224.CDS.736

22. uridine kinase (dGTP:Uridine) (URIK8)
   dGTP + Uridine → dGDP + H+ + UMP  (cytosol)
   Genes: g.241224.CDS.736

23. uridine kinase (dTTP:Uridine) (URIK9)
   dTTP + Uridine → dTDP + H+ + UMP  (cytosol)
   Genes: g.241224.CDS.736

24. yUMP synthetase (YUMPS)
   alpha-D-Ribose 5-phosphate + uracil ⇌ H2O + Pseudouridine 5-phosphate  (cytosol)
   Genes: (g.241224.CDS.109 and g.241224.CDS.79) or (g.241224.CDS.1127 and (g.241224.CDS.612 or g.241224.CDS.1008) and unknown genes and g.241224.CDS.489 and unknown gene)

Genes: g.241224.CDS.299, g.241224.CDS.1649, g.241224.CDS.748, g.241224.CDS.92, g.241224.CDS.173, g.241224.CDS.667, g.241224.CDS.539, g.241224.CDS.655, g.241224.CDS.1313, g.241224.CDS.736, g.241224.CDS.109, g.241224.CDS.79, g.241224.CDS.1127, g.241224.CDS.612, g.241224.CDS.1008, g.241224.CDS.489